Purine metabolism in Limosilactobacillus reuteri
Subsystem of Lactobacillus reuteri strain KLR3003 (Tjmoutinho/Lactobacillus), a genome-scale metabolic model of Limosilactobacillus reuteri. It holds 51 reactions and 40 genes.
The model file names no subsystems; reactions are grouped by the subsystem or pathway that their identifiers have in BiGG, VMH, KEGG or MetaCyc, so a group may be only a fragment of its pathway.

- H2O + ATP → ADP + Phosphate + H+ in the cytosol. ATP phosphohydrolase (protein-secreting) (EC 3.6.1.15, 3.6.1.3, 3.6.1.5), encoded by 1598_._300_._peg_._1308 or 1598_._300_._peg_._1877.
- Phosphate + Inosine ⇌ HYXN + Ribose 1-phosphate in the cytosol. inosine:phosphate alpha-D-ribosyltransferase (EC 2.4.2.1, 2.4.2.15), encoded by 1598_._300_._peg_._711.
- PRPP + HYXN → PPi + H+ + IMP in the cytosol. IMP:diphosphate phospho-D-ribosyltransferase (EC 2.4.2.8), encoded by 1598_._300_._peg_._1680 or 1598_._300_._peg_._647.
- GTP + L-Aspartate + IMP → Phosphate + GDP + 2 H+ + Adenylosuccinate in the cytosol. IMP:L-aspartate ligase (GDP-forming) (EC 6.3.4.4), encoded by 1598_._300_._peg_._209.
- Adenylosuccinate ⇌ AMP + Fumarate in the cytosol. N6-(1,2-dicarboxyethyl)AMP AMP-lyase (fumarate-forming) (EC 4.3.2.2), encoded by 1598_._300_._peg_._817 or 1598_._300_._peg_._817.
- SAICAR ⇌ H+ + Fumarate + AICAR in the cytosol. 1-(5'-Phosphoribosyl)-5-amino-4-(N-succinocarboxamide)-imidazole AMP-lyase (EC 4.3.2.2), encoded by 1598_._300_._peg_._817 or 1598_._300_._peg_._817.
- 10-Formyltetrahydrofolate + AICAR ⇌ Tetrahydrofolate + FAICAR in the cytosol. 10-Formyltetrahydrofolate:5'-phosphoribosyl-5-amino-4-imidazolecarboxamide formyltransferase (EC 2.1.2.3), encoded by 1598_._300_._peg_._809 and 1598_._300_._peg_._809.
- 10-Formyltetrahydrofolate + GAR ⇌ H+ + Tetrahydrofolate + N-Formyl-GAR in the cytosol. 10-Formyltetrahydrofolate:5'-phosphoribosylglycinamide formyltransferase (EC 2.1.2.2), encoded by 1598_._300_._peg_._810 or 1598_._300_._peg_._810.
- H2O + ATP + L-Glutamine + N-Formyl-GAR → ADP + Phosphate + L-Glutamate + H+ + 5'-Phosphoribosylformylglycinamidine in the cytosol. 5'-Phosphoribosylformylglycinamide:L-glutamine amido-ligase (ADP-forming) (EC 6.3.5.3), encoded by 1598_._300_._peg_._813 and 1598_._300_._peg_._814 and 1598_._300_._peg_._815.
- ATP + 5'-Phosphoribosylformylglycinamidine ⇌ ADP + Phosphate + H+ + AIR in the cytosol. 2-(Formamido)-N1-(5-phosphoribosyl)acetamidine cyclo-ligase (ADP-forming) (EC 6.3.3.1), encoded by 1598_._300_._peg_._811 or 1598_._300_._peg_._811.
- H2O + IMP ⇌ FAICAR in the cytosol. IMP 1,2-hydrolase (decyclizing) (EC 2.1.2.3, 3.5.4.10), encoded by 1598_._300_._peg_._809 and 1598_._300_._peg_._809.
- H2O + NAD + IMP ⇌ NADH + H+ + XMP in the cytosol. IMP:NAD+ oxidoreductase (EC 1.1.1.205), encoded by 1598_._300_._peg_._709.
- H2O + Inosine ⇌ D-Ribose + HYXN in the cytosol. Inosine ribohydrolase (EC 3.2.2.1, 3.2.2.2, 3.2.2.8), encoded by 1598_._300_._peg_._1276.
- H2O + Adenosine ⇌ D-Ribose + Adenine in the cytosol. Adenosine ribohydrolase (EC 3.2.2.1, 3.2.2.7, 3.2.2.8), encoded by 1598_._300_._peg_._1276.
- H2O + Xanthosine ⇌ D-Ribose + XAN in the cytosol. Xanthosine ribohydrolase (EC 3.2.2.1, 3.2.2.8), encoded by 1598_._300_._peg_._1276.
- H2O + Guanosine ⇌ D-Ribose + Guanine in the cytosol. Guanosine ribohydrolase (EC 3.2.2.1, 3.2.2.8), encoded by 1598_._300_._peg_._1276.
- Phosphate + Guanosine ⇌ Guanine + Ribose 1-phosphate in the cytosol. guanosine:phosphate alpha-D-ribosyltransferase (EC 2.4.2.1, 2.4.2.15), encoded by 1598_._300_._peg_._711.
- PRPP + Guanine → PPi + H+ + GMP in the cytosol. GMP:diphosphate 5-phospho-alpha-D-ribosyltransferase (EC 2.4.2.22, 2.4.2.7, 2.4.2.8), encoded by 1598_._300_._peg_._1680 or 1598_._300_._peg_._647.
- NADPH + 2 H+ + GMP → NADP + NH3 + IMP in the cytosol. inosine-5'-phosphate:NADP+ oxidoreductase (aminating) (EC 1.6.6.8, 1.7.1.7), encoded by 1598_._300_._peg_._208.
- ATP + H+ + GMP ⇌ ADP + GDP in the cytosol. ATP:GMP phosphotransferase (EC 2.7.4.8), encoded by (1598_._300_._peg_._1295 or 1598_._300_._peg_._1940) or (1598_._300_._peg_._1295 or 1598_._300_._peg_._1940).
- Phosphate + Deoxyguanosine ⇌ Guanine + deoxyribose-1-phosphate in the cytosol. Deoxyguanosine:orthophosphate ribosyltransferase (EC 2.4.2.1, 2.4.2.4), encoded by 1598_._300_._peg_._711.
- Phosphate + Deoxyadenosine ⇌ Adenine + deoxyribose-1-phosphate in the cytosol. Deoxyadenosine:orthophosphate ribosyltransferase (EC 2.4.2.1), encoded by 1598_._300_._peg_._711.
- PRPP + Adenine → PPi + AMP + H+ in the cytosol. AMP:diphosphate phospho-D-ribosyltransferase (EC 2.4.2.7, 2.4.2.8), encoded by 1598_._300_._peg_._534.
- Phosphate + Adenosine ⇌ Adenine + Ribose 1-phosphate in the cytosol. Adenosine:phosphate alpha-D-ribosyltransferase (EC 2.4.2.1), encoded by 1598_._300_._peg_._711.
- Phosphate + Urate-3-ribonucleoside ⇌ Urate + Ribose 1-phosphate in the cytosol. urate-3-ribonucleoside:phosphate D-ribosyltransferase (EC 2.4.2.16), encoded by 1598_._300_._peg_._712.
- Phosphate + Xanthosine ⇌ XAN + Ribose 1-phosphate in the cytosol. Xanthosine:orthophosphate ribosyltransferase (EC 2.4.2.-, 2.4.2.1), encoded by 1598_._300_._peg_._711.
- PRPP + XAN → PPi + H+ + XMP in the cytosol. XMP:pyrophosphate phosphoribosyltransferase (EC 2.4.2.22, 2.4.2.8), encoded by (1598_._300_._peg_._1680 or 1598_._300_._peg_._647) or 1598_._300_._peg_._1792.
- Phosphate + Deoxyinosine ⇌ HYXN + deoxyribose-1-phosphate in the cytosol. Deoxyinosine:orthophosphate ribosyltransferase (EC 2.4.2.1, 2.4.2.4), encoded by 1598_._300_._peg_._711.
- H2O + Guanosine 3',5'-bis(diphosphate) → PPi + GDP in the cytosol. guanosine-3',5'-bis(diphosphate) 3'-diphosphohydrolase (EC 3.1.7.2), encoded by 1598_._300_._peg_._577.
- ATP + AMP + H+ ⇌ 2 ADP in the cytosol. ATP:AMP phosphotransferase (EC 2.7.4.3), encoded by 1598_._300_._peg_._1179.
- GTP + trdrd → H2O + dGTP + trdox in the cytosol. 2'-Deoxyguanosine 5'-triphosphate:oxydized-thioredoxin 2'-oxidoreductase (EC 1.17.4.2), encoded by 1598_._300_._peg_._1152.
- ATP + dGDP ⇌ ADP + dGTP in the cytosol. ATP:dGDP phosphotransferase (EC 2.7.4.6), encoded by 1598_._300_._peg_._1876.
- ADP + trdrd ⇌ H2O + dADP + trdox in the cytosol. 2'-Deoxyadenosine 5'-diphosphate:oxidized-thioredoxin 2'-oxidoreductase (EC 1.17.4.1), encoded by 1598_._300_._peg_._326 and 1598_._300_._peg_._362 and 1598_._300_._peg_._363.
- ATP + H+ + dAMP ⇌ ADP + dADP in the cytosol. ATP:dAMP phosphotransferase (EC 2.7.4.11, 2.7.4.3), encoded by 1598_._300_._peg_._1179.
- ATP + dADP ⇌ ADP + dATP in the cytosol. ATP:dADP phosphotransferase (EC 2.7.4.6), encoded by 1598_._300_._peg_._1876.
- ATP + Deoxyguanosine ⇌ ADP + H+ + dGMP in the cytosol. ATP:deoxyguanosine 5'-phosphotransferase (EC 2.7.1.113), encoded by ((1598_._300_._peg_._1528 or 1598_._300_._peg_._2033) and (1598_._300_._peg_._1528 or 1598_._300_._peg_._2033)) or (1598_._300_._peg_._1528 or 1598_._300_._peg_._2033).
- ATP + H+ + dGMP ⇌ ADP + dGDP in the cytosol. ATP:(d)GMP phosphotransferase (EC 2.7.4.12, 2.7.4.8), encoded by (1598_._300_._peg_._1295 or 1598_._300_._peg_._1940) or (1598_._300_._peg_._1295 or 1598_._300_._peg_._1940).
- H2O + L-Glutamine + PRPP → PPi + L-Glutamate + H+ + 5-Phosphoribosylamine in the cytosol. 5-phosphoribosylamine:diphosphate phospho-alpha-D-ribosyltransferase (glutamate-amidating) (EC 2.4.2.14), encoded by 1598_._300_._peg_._812.
- ATP + Glycine + 5-Phosphoribosylamine → ADP + Phosphate + H+ + GAR in the cytosol. 5-Phospho-D-ribosylamine:glycine ligase (ADP-forming) (EC 6.3.4.13), encoded by 1598_._300_._peg_._808.
- ATP + GDP ⇌ ADP + GTP in the cytosol. ATP:GDP phosphotransferase (EC 2.7.4.6), encoded by 1598_._300_._peg_._1876.
- ATP + L-Aspartate + 5'-Phosphoribosyl-4-carboxy-5-aminoimidazole → ADP + Phosphate + H+ + SAICAR in the cytosol. 1-(5-Phosphoribosyl)-5-amino-4-carboxyimidazole:L-aspartate ligase (ADP-forming) (EC 6.3.2.6), encoded by 1598_._300_._peg_._816 or 1598_._300_._peg_._811.
- ATP + IDP ⇌ ADP + ITP in the cytosol. ATP:IDP phosphotransferase (EC 2.7.4.6), encoded by 1598_._300_._peg_._1876.
- H2O + ADPribose → AMP + 2 H+ + ribose-5-phosphate in the cytosol. ADPribose ribophosphohydrolase (EC 3.6.1.-, 3.6.1.13, 3.6.1.21), encoded by 1598_._300_._peg_._141 or 1598_._300_._peg_._470.
- ATP + Deoxyadenosine ⇌ ADP + H+ + dAMP in the cytosol. ATP:deoxyadenosine 5'-phosphotransferase (EC 2.7.1.76), encoded by (1598_._300_._peg_._1528 or 1598_._300_._peg_._2033) and (1598_._300_._peg_._1528 or 1598_._300_._peg_._2033).
- ATP + GTP ⇌ AMP + 2 H+ + Guanosine 5'-triphosphate,3'-diphosphate in the cytosol. ATP:GTP 3'-diphosphotransferase (EC 2.7.6.5), encoded by 1598_._300_._peg_._577 or (1598_._300_._peg_._1738 or 1598_._300_._peg_._197).
- ATP + Adenosine ⇌ ADP + AMP + H+ in the cytosol. ATP:adenosine 5'-phosphotransferase (EC 2.7.1.20, 2.7.1.74), encoded by 1598_._300_._peg_._1482.
- GDP + trdrd → H2O + dGDP + trdox in the cytosol. 2'-Deoxyguanosine 5'-diphosphate:oxidized-thioredoxin 2'-oxidoreductase (EC 1.17.4.1), encoded by 1598_._300_._peg_._326 and 1598_._300_._peg_._362 and 1598_._300_._peg_._363.
- ATP + CO2 + NH3 ⇌ ADP + 2 H+ + Carbamoylphosphate in the cytosol. ATP:carbamate phosphotransferase (EC 2.7.2.2), encoded by 1598_._300_._peg_._274.
- H2O + 5-Hydroxyisourate → H+ + 5-Hydroxy-2-oxo-4-ureido-2,5-dihydro-1H-imidazole-5-carboxylate in the cytosol. 5-Hydroxyisourate amidohydrolase (EC 3.5.2.17), encoded by 1598_._300_._peg_._1690.
- 5-Hydroxy-2-oxo-4-ureido-2,5-dihydro-1H-imidazole-5-carboxylate → CO2 + (R)-Allantoin in the cytosol. rxn04457, no gene assigned.
- ATP + trdrd → H2O + dATP + trdox in the cytosol. 2'-Deoxyadenosine 5'-triphosphate:oxydized-thioredoxin 2'-oxidoreductase (EC 1.17.4.2), encoded by 1598_._300_._peg_._1152.